Path2Models BMID000000141543: Phosphonate and phosphinate metabolism
Organism: Pelodictyon luteolum (strain DSM 273)
1 reaction and 1 gene.
The model assigns no subsystems; reactions are grouped by the KEGG pathway of their KEGG reaction, so a group may be only a fragment of its pathway. Arrows are two-way because the pipeline did not curate directions.

- H2O + hydrogen phosphonatoacetate(2-) <-> H(+) + acetate + phosphate in the intracellular. Phosphonoacetate phosphonohydrolase (EC 3.11.1.2), encoded by Plut_1478. KEGG R00318.